One subsystem of AGORA2 Salmonella enterica subsp enterica serovar Agona str 66 F 99, a genome-scale metabolic model of Salmonella enterica subsp enterica serovar Agona str 66 F 99, version 2.01: 6 reactions and 4 genes.

1. UDP-apiose:apigenin 7-O-beta-D-glucoside 2-O-beta-D-apiofuranosyltransferase
   Apigenin 7-O-beta-D-glucoside + UDP-apiose <=> Apigenin 7-O-[beta-D-apiosyl-(1->2)-beta-D-glucoside] + proton + UDP  (cytosol)
   Genes: SA66_RS10260

2. arabinotriose arabinosidase, periplasmatic
   Arabinotriose + 2 Water => 3 L-arabinose  (periplasm)

3. ATP:L-arabinose 1-phosphotransferase
   L-arabinose + ATP <=> ADP + beta-L-Arabinose 1-phosphate  (cytosol)
   Genes: SA66_RS13795 or WP_000143953.1

4. a-galactosidase (melibiose), EC 3.2.1.22
   Water + Melibiose => D-Galactose + D-glucose  (cytosol)
   Genes: SA66_RS04865

5. a-galactosidase (stachyose), EC 3.2.1.22
   Water + Stachyose <=> D-Galactose + Raffinose  (cytosol)
   Genes: SA66_RS04865

6. Raffinose galactohydrolase, EC 3.2.1.22
   Water + Raffinose => D-Galactose + Sucrose  (cytosol)
   Genes: SA66_RS04865

Subsystem: Plant polysaccharide degradation